Sulfur cycle - Myxococcus virescens
KEGG pathway mvh01320
Organism: Myxococcus virescens (Prokaryotes > Bacteria > Myxococcota > Myxococcus)
Projected from a reference pathway through KEGG orthologs, so not all of it need apply to this organism.
Only part of this genome's gene assignments is listed here.
Class: Pathway map

[Assimilatory sulfate reduction, sulfate => H2S (module M00176, complete in this genome)]
1) Sulfate => Adenylyl sulfate. ATP + Sulfate <=> Diphosphate + Adenylyl sulfate (R00529, EC 2.7.7.4). Catalysed by sulfate adenylyltransferase subunit 2: cysD (ACN6A1_24720).
2) Adenylyl sulfate => 3'-Phosphoadenylyl sulfate. ATP + Adenylyl sulfate <=> ADP + 3'-Phosphoadenylyl sulfate (R00509, EC 2.7.1.25). Catalysed by adenylylsulfate kinase: cysC (ACN6A1_16270), cysC (ACN6A1_18985).
3) 3'-Phosphoadenylyl sulfate => Sulfite. Reaction R02021.
4) Sulfite => Hydrogen sulfide. Hydrogen sulfide + 3 NADP+ + 3 H2O <=> Sulfite + 3 NADPH + 3 H+ (R00858, EC 1.8.1.2). Catalysed by sulfite reductase (NADPH) hemoprotein beta-component: cysI (ACN6A1_24735).

[Modules complete in this genome]
* Assimilatory sulfate reduction, sulfate => H2S (M00176)
